Membrane Lipid Metabolism in an organism or community that the file does not name
Subsystem of S_typhimurium_LT2 (behzadk/ParaGEM), a genome-scale metabolic model of an organism or community that the file does not name. It holds 64 reactions and 33 genes.
The model file names no subsystems; reactions are grouped by the subsystem or pathway that their identifiers have in BiGG, VMH, KEGG or MetaCyc, so a group may be only a fragment of its pathway.

reaction | equation | compartment | EC | gene rule | PMID
ACOAD1f: Acyl-CoA dehydrogenase (butanoyl-CoA) | Butanoyl-CoA + Flavin adenine dinucleotide oxidized ⇌ Crotonoyl-CoA + Flavin adenine dinucleotide reduced | cytosol | 1.3.99.3 | AAL19037_1 or AAL19266_1 or AAL19793_1 or AAL20281_1 or AAL23197_1 | -
ECOAH1: 3-hydroxyacyl-CoA dehydratase (3-hydroxybutanoyl-CoA) | (S)-3-Hydroxybutanoyl-CoA ⇌ Crotonoyl-CoA + H2O | cytosol | 4.2.1.55 | AAL21289_1 or AAL22827_1 | -
ACOAD2f: Acyl-CoA dehydrogenase (hexanoyl-CoA) | Flavin adenine dinucleotide oxidized + Hexanoyl-CoA (n-C6:0CoA) ⇌ Flavin adenine dinucleotide reduced + Trans-Hex-2-enoyl-CoA | cytosol | 1.3.99.3 | AAL19037_1 or AAL19266_1 or AAL19793_1 or AAL20281_1 or AAL23197_1 | -
ECOAH2: 3-hydroxyacyl-CoA dehydratase (3-hydroxyhexanoyl-CoA) | (S)-3-Hydroxyhexanoyl-CoA ⇌ H2O + Trans-Hex-2-enoyl-CoA | cytosol | 4.2.1.74 | AAL21289_1 or AAL22827_1 | -
ACOAD3f: Acyl-CoA dehydrogenase (octanoyl-CoA) | Flavin adenine dinucleotide oxidized + Octanoyl-CoA (n-C8:0CoA) ⇌ Flavin adenine dinucleotide reduced + Trans-Oct-2-enoyl-CoA | cytosol | 1.3.99.3 | AAL19037_1 or AAL19266_1 or AAL19793_1 or AAL23197_1 | -
ECOAH3: 3-hydroxyacyl-CoA dehydratase (3-hydroxyoctanoyl-CoA) | (S)-3-Hydroxyoctanoyl-CoA ⇌ H2O + Trans-Oct-2-enoyl-CoA | cytosol | 4.2.1.74 | AAL21289_1 or AAL22827_1 | -
ACOAD5f: Acyl-CoA dehydrogenase (dodecanoyl-CoA) | Dodecanoyl-CoA (n-C12:0CoA) + Flavin adenine dinucleotide oxidized → Trans-Dodec-2-enoyl-CoA + Flavin adenine dinucleotide reduced | cytosol | 1.3.99.3 | AAL19037_1 or AAL19266_1 or AAL19793_1 or AAL23197_1 | -
ECOAH5: 3-hydroxyacyl-CoA dehydratase (3-hydroxydodecanoyl-CoA) | (S)-3-Hydroxydodecanoyl-CoA ⇌ Trans-Dodec-2-enoyl-CoA + H2O | cytosol | 4.2.1.74 | AAL21289_1 or AAL22827_1 | -
ACOAD6f: Acyl-CoA dehydrogenase (tetradecanoyl-CoA) | Flavin adenine dinucleotide oxidized + Tetradecanoyl-CoA (n-C14:0CoA) ⇌ Flavin adenine dinucleotide reduced + Trans-Tetradec-2-enoyl-CoA | cytosol | 1.3.99.3 | AAL19037_1 or AAL19266_1 or AAL19793_1 or AAL23197_1 | -
CTECOAI6: 3-cis-2-trans-enoyl-CoA isomerase | Tetradecenoyl-CoA (n-C14:1CoA) ⇌ Trans-Tetradec-2-enoyl-CoA | cytosol | 5.3.3.8 | AAL20835_1 or AAL22827_1 | -
ECOAH6: 3-hydroxyacyl-CoA dehydratase (3-hydroxytetradecanoyl-CoA) | (S)-3-Hydroxytetradecanoyl-CoA ⇌ H2O + Trans-Tetradec-2-enoyl-CoA | cytosol | 4.2.1.74 | AAL21289_1 or AAL22827_1 | -
ACOAD8f: Acyl-CoA dehydrogenase (octadecanoyl-CoA) | Flavin adenine dinucleotide oxidized + Stearoyl-CoA (n-C18:0CoA) ⇌ Flavin adenine dinucleotide reduced + Trans-Octadec-2-enoyl-CoA | cytosol | - | AAL19037_1 or AAL19266_1 or AAL19793_1 or AAL23197_1 | -
CTECOAI8: 3-cis-2-trans-enoyl-CoA isomerase | Octadecenoyl-CoA (n-C18:1CoA) ⇌ Trans-Octadec-2-enoyl-CoA | cytosol | 5.3.3.8 | AAL20835_1 or AAL22827_1 | -
ECOAH8: 3-hydroxyacyl-CoA dehydratase (3-hydroxyoctadecanoyl-CoA) | (S)-3-Hydroxyoctadecanoyl-CoA ⇌ H2O + Trans-Octadec-2-enoyl-CoA | cytosol | 4.2.1.134 | AAL21289_1 or AAL22827_1 | -
CTECOAI7: 3-cis-2-trans-enoyl-CoA isomerase | Hexadecenoyl-CoA (n-C16:1CoA) ⇌ Trans-Hexadec-2-enoyl-CoA | cytosol | 5.3.3.8 | AAL20835_1 or AAL22827_1 | -
ACOAD7f: Acyl-CoA dehydrogenase (hexadecanoyl-CoA) | Flavin adenine dinucleotide oxidized + Palmitoyl-CoA (n-C16:0CoA) ⇌ Flavin adenine dinucleotide reduced + Trans-Hexadec-2-enoyl-CoA | cytosol | 1.3.99.3 | AAL19037_1 or AAL19266_1 or AAL19793_1 or AAL23197_1 | -
ECOAH7: 3-hydroxyacyl-CoA dehydratase (3-hydroxyhexadecanoyl-CoA) | (S)-3-Hydroxyhexadecanoyl-CoA ⇌ H2O + Trans-Hexadec-2-enoyl-CoA | cytosol | 4.2.1.74 | AAL21289_1 or AAL22827_1 | -
ACACT1r: Acetyl-CoA C-acetyltransferase | 2 Acetyl-CoA ⇌ Acetoacetyl-CoA + Coenzyme A | cytosol | 2.3.1.9 | AAL21290_2 or AAL21895_1 or AAL22826_1 | -
HACD1: 3-hydroxyacyl-CoA dehydrogenase (acetoacetyl-CoA) | Acetoacetyl-CoA + H+ + Nicotinamide adenine dinucleotide - reduced ⇌ (S)-3-Hydroxybutanoyl-CoA + Nicotinamide adenine dinucleotide | cytosol | 1.1.1.35 | AAL21289_1 or AAL22827_1 | -
HACD1i: 3-hydroxyacyl-CoA dehydrogenase (acetoacetyl-CoA) | (S)-3-Hydroxybutanoyl-CoA + Nicotinamide adenine dinucleotide → Acetoacetyl-CoA + H+ + Nicotinamide adenine dinucleotide - reduced | cytosol | 1.1.1.35 | AAL20835_1 or AAL21289_1 or AAL22827_1 | -
KAT1: 3-ketoacyl-CoA thiolase | Acetoacetyl-CoA + Coenzyme A → 2 Acetyl-CoA | cytosol | 2.3.1.9 | AAL21290_2 or AAL22826_1 | -
ACACT2r: Acetyl-CoA C-acyltransferase (butanoyl-CoA) (r) | Acetyl-CoA + Butanoyl-CoA ⇌ 3-Oxohexanoyl-CoA + Coenzyme A | cytosol | 2.3.1.9 | AAL21290_2 or AAL22826_1 | -
HACD2: 3-hydroxyacyl-CoA dehydrogenase (3-oxohexanoyl-CoA) | 3-Oxohexanoyl-CoA + H+ + Nicotinamide adenine dinucleotide - reduced ⇌ (S)-3-Hydroxyhexanoyl-CoA + Nicotinamide adenine dinucleotide | cytosol | 1.1.1.35 | AAL21289_1 or AAL22827_1 | -
HACD2i: 3-hydroxyacyl-CoA dehydrogenase (3-oxohexanoyl-CoA) | (S)-3-Hydroxyhexanoyl-CoA + Nicotinamide adenine dinucleotide → 3-Oxohexanoyl-CoA + H+ + Nicotinamide adenine dinucleotide - reduced | cytosol | 1.1.1.35 | AAL20835_1 or AAL21289_1 or AAL22827_1 | -
ACACT3r: Acetyl-CoA C-acyltransferase (hexanoyl-CoA) (r) | Acetyl-CoA + Hexanoyl-CoA (n-C6:0CoA) ⇌ 3-Oxooctanoyl-CoA + Coenzyme A | cytosol | 2.3.1.9 | AAL21290_2 or AAL22826_1 | -
HACD3: 3-hydroxyacyl-CoA dehydrogenase (3-oxooctanoyl-CoA) | 3-Oxooctanoyl-CoA + H+ + Nicotinamide adenine dinucleotide - reduced ⇌ (S)-3-Hydroxyoctanoyl-CoA + Nicotinamide adenine dinucleotide | cytosol | 1.1.1.35 | AAL21289_1 or AAL22827_1 | -
HACD3i: 3-hydroxyacyl-CoA dehydrogenase (3-oxooctanoyl-CoA) | (S)-3-Hydroxyoctanoyl-CoA + Nicotinamide adenine dinucleotide → 3-Oxooctanoyl-CoA + H+ + Nicotinamide adenine dinucleotide - reduced | cytosol | 1.1.1.35 | AAL20835_1 or AAL21289_1 or AAL22827_1 | -
ACACT4r: Acetyl-CoA C-acyltransferase (octanoyl-CoA) (r) | Acetyl-CoA + Octanoyl-CoA (n-C8:0CoA) ⇌ 3-Oxodecanoyl-CoA + Coenzyme A | cytosol | 2.3.1.9 | AAL21290_2 or AAL22826_1 | -
HACD4: 3-hydroxyacyl-CoA dehydrogenase (3-oxodecanoyl-CoA) | 3-Oxodecanoyl-CoA + H+ + Nicotinamide adenine dinucleotide - reduced ⇌ (S)-3-Hydroxydecanoyl-CoA + Nicotinamide adenine dinucleotide | cytosol | 1.1.1.35 | AAL21289_1 or AAL22827_1 | -
ECOAH4: 3-hydroxyacyl-CoA dehydratase (3-hydroxydecanoyl-CoA) | (S)-3-Hydroxydecanoyl-CoA ⇌ Trans-Dec-2-enoyl-CoA + H2O | cytosol | 4.2.1.74 | AAL21289_1 or AAL22827_1 | -
ACOAD4f: Acyl-CoA dehydrogenase (decanoyl-CoA) | Decanoyl-CoA (n-C10:0CoA) + Flavin adenine dinucleotide oxidized ⇌ Trans-Dec-2-enoyl-CoA + Flavin adenine dinucleotide reduced | cytosol | 1.3.99.3 | AAL19037_1 or AAL19266_1 or AAL19793_1 or AAL23197_1 | -
HACD4i: 3-hydroxyacyl-CoA dehydrogenase (3-oxodecanoyl-CoA) | (S)-3-Hydroxydecanoyl-CoA + Nicotinamide adenine dinucleotide → 3-Oxodecanoyl-CoA + H+ + Nicotinamide adenine dinucleotide - reduced | cytosol | 1.1.1.35 | AAL20835_1 or AAL21289_1 or AAL22827_1 | -
ACACT6r: Acetyl-CoA C-acyltransferase (dodecanoyl-CoA) (r) | Acetyl-CoA + Dodecanoyl-CoA (n-C12:0CoA) ⇌ 3-Oxotetradecanoyl-CoA + Coenzyme A | cytosol | 2.3.1.9 | AAL21290_2 or AAL22826_1 | -
HACD6: 3-hydroxyacyl-CoA dehydrogenase (3-oxotetradecanoyl-CoA) | 3-Oxotetradecanoyl-CoA + H+ + Nicotinamide adenine dinucleotide - reduced ⇌ (S)-3-Hydroxytetradecanoyl-CoA + Nicotinamide adenine dinucleotide | cytosol | 1.1.1.35 | AAL21289_1 or AAL22827_1 | -
HACD6i: 3-hydroxyacyl-CoA dehydrogenase (3-oxotetradecanoyl-CoA) | (S)-3-Hydroxytetradecanoyl-CoA + Nicotinamide adenine dinucleotide → 3-Oxotetradecanoyl-CoA + H+ + Nicotinamide adenine dinucleotide - reduced | cytosol | 1.1.1.35 | AAL20835_1 or AAL21289_1 or AAL22827_1 | -
ACACT7r: Acetyl-CoA C-acyltransferase (tetradecanoyl-CoA) (r) | Acetyl-CoA + Tetradecanoyl-CoA (n-C14:0CoA) ⇌ 3-Oxohexadecanoyl-CoA + Coenzyme A | cytosol | 2.3.1.9 | AAL21290_2 or AAL22826_1 | -
HACD7: 3-hydroxyacyl-CoA dehydrogenase (3-oxohexadecanoyl-CoA) | 3-Oxohexadecanoyl-CoA + H+ + Nicotinamide adenine dinucleotide - reduced ⇌ (S)-3-Hydroxyhexadecanoyl-CoA + Nicotinamide adenine dinucleotide | cytosol | 1.1.1.35 | AAL21289_1 or AAL22827_1 | -
HACD7i: 3-hydroxyacyl-CoA dehydrogenase (3-oxohexadecanoyl-CoA) | (S)-3-Hydroxyhexadecanoyl-CoA + Nicotinamide adenine dinucleotide → 3-Oxohexadecanoyl-CoA + H+ + Nicotinamide adenine dinucleotide - reduced | cytosol | 1.1.1.35 | AAL20835_1 or AAL21289_1 or AAL22827_1 | -
ACACT8r: Acetyl-CoA acyltransferase (hexadecanoyl-CoA), (r) | 3-Oxooctadecanoyl-CoA + Coenzyme A ⇌ Acetyl-CoA + Palmitoyl-CoA (n-C16:0CoA) | cytosol | - | AAL21290_2 or AAL22826_1 | -
ACCOAC: Acetyl-CoA carboxylase | Acetyl-CoA + ATP + Bicarbonate → ADP + H+ + Malonyl-CoA + Phosphate | cytosol | 6.4.1.2 | AAL19196_1 and AAL21267_1 and AAL22248_1 and AAL22249_1 | -
MCOATA: Malonyl-CoA-ACP transacylase | Acyl carrier protein + Malonyl-CoA ⇌ Coenzyme A + Malonyl-[acyl-carrier protein] | cytosol | 2.3.1.86 | AAL20123_1 or (AAL20123_1 and AAL20125_1) | -
C120SN: Fatty acid biosynthesis (n-C12:0) | Acetoacetyl-ACP + 14 H+ + 4 Malonyl-[acyl-carrier protein] + 10 Nicotinamide adenine dinucleotide phosphate - reduced → 4 Acyl carrier protein + 4 CO2 + Dodecanoyl-ACP (n-C12:0ACP) + 5 H2O + 10 Nicotinamide adenine dinucleotide phosphate | cytosol | - | (AAL19191_1 and AAL20124_1 and AAL20126_1 and AAL20618_1) or (AAL19191_1 and AAL20124_1 and AAL20618_1 and AAL21279_1) or (AAL20000_1 and AAL20124_1 and AAL20126_1 and AAL20618_1) or (AAL20000_1 and AAL20124_1 and AAL20618_1 and AAL21279_1) | -
ACOATA: Acetyl-CoA ACP transacylase | Acyl carrier protein + Acetyl-CoA ⇌ Acetyl-ACP + Coenzyme A | cytosol | 2.3.1.86 | AAL20122_1 or (AAL20122_1 and AAL20125_1) | -
KAS14: Beta-ketoacyl-ACP synthase | Acetyl-ACP + H+ + Malonyl-[acyl-carrier protein] → Acyl carrier protein + Acetoacetyl-ACP + CO2 | cytosol | 2.3.1.86 | AAL20126_1 or AAL21279_1 | -
C140SN: Fatty acid biosynthesis (n-C14:0) | Acetoacetyl-ACP + 17 H+ + 5 Malonyl-[acyl-carrier protein] + 12 Nicotinamide adenine dinucleotide phosphate - reduced → 5 Acyl carrier protein + 5 CO2 + 6 H2O + Myristoyl-ACP (n-C14:0ACP) + 12 Nicotinamide adenine dinucleotide phosphate | cytosol | - | (AAL19191_1 and AAL20124_1 and AAL20126_1 and AAL20618_1) or (AAL19191_1 and AAL20124_1 and AAL20618_1 and AAL21279_1) or (AAL20000_1 and AAL20124_1 and AAL20126_1 and AAL20618_1) or (AAL20000_1 and AAL20124_1 and AAL20618_1 and AAL21279_1) | -
PASYN_EC: Phosphatidic acid synthase (Ecoli) | Glycerol 3-phosphate + 0.14 Cis-hexadec-9-enoyl-[acyl-carrier protein] (n-C16:1) + 0.04 Myristoyl-ACP (n-C14:0ACP) + Cis-octadec-11-enoyl-[acyl-carrier protein] (n-C18:1) + 0.72 Palmitoyl-ACP (n-C16:0ACP) + 0.1 Cis-tetradec-7-enoyl-[acyl-carrier protein] (n-C14:1) → 2 Acyl carrier protein + 0.02 Phosphatidate (E.coli) | cytosol | - | AAL22047_1 and AAL23059_1 | -
DASYN_EC: CDP-Diacylglycerol synthetase (Ecoli) | CTP + H+ + 0.02 Phosphatidate (E.coli) ⇌ Diphosphate + 0.02 CDPdiacylglycerol (E coli) | cytosol | - | AAL19186_1 | -
CDAPPA_EC: CDP-Diacylglycerol pyrophostatase (Ecoli) | H2O + 0.02 CDPdiacylglycerol (E coli) → CMP + 2 H+ + 0.02 Phosphatidate (E.coli) | cytosol | - | AAL22904_1 | -
PGSA_EC: Phosphatidylglycerol synthase (Ecoli) | Glycerol 3-phosphate + 0.02 CDPdiacylglycerol (E coli) ⇌ CMP + H+ + 0.02 Phosphatidylglycerophosphate (Ecoli) | cytosol | - | AAL20857_1 | -
PGPP_EC: Phosphatidylglycerol phosphate phosphatase (Ecoli) | H2O + 0.02 Phosphatidylglycerophosphate (Ecoli) → Phosphate + 0.02 Phosphatidylglycerol (Ecoli) | cytosol | 3.1.3.27 | AAL19374_1 or AAL20628_1 | -
PSSA_EC: Phosphatidylserine syntase (Ecoli) | L-Serine + 0.02 CDPdiacylglycerol (E coli) ⇌ CMP + H+ + 0.02 Phosphatidylserine (Ecoli) | cytosol | - | AAL21546_1 | -
PSD_EC: Phosphatidylserine decarboxylase (Ecoli) | H+ + 0.02 Phosphatidylserine (Ecoli) → CO2 + 0.02 Phosphatidylethanolamine (ecoli) | cytosol | 4.1.1.65 | AAL23171_1 | -
C141SN: Fatty acid biosynthesis (n-C14:1) | Acetoacetyl-ACP + 16 H+ + 5 Malonyl-[acyl-carrier protein] + 11 Nicotinamide adenine dinucleotide phosphate - reduced → 5 Acyl carrier protein + 5 CO2 + 6 H2O + 11 Nicotinamide adenine dinucleotide phosphate + Cis-tetradec-7-enoyl-[acyl-carrier protein] (n-C14:1) | cytosol | - | AAL19191_1 and AAL20000_1 and AAL20124_1 and AAL20618_1 and AAL21279_1 | -
C160SN: Fatty acid biosynthesis (n-C16:0) | Acetoacetyl-ACP + 20 H+ + 6 Malonyl-[acyl-carrier protein] + 14 Nicotinamide adenine dinucleotide phosphate - reduced → 6 Acyl carrier protein + 6 CO2 + 7 H2O + 14 Nicotinamide adenine dinucleotide phosphate + Palmitoyl-ACP (n-C16:0ACP) | cytosol | - | (AAL19191_1 and AAL20124_1 and AAL20126_1 and AAL20618_1) or (AAL19191_1 and AAL20124_1 and AAL20618_1 and AAL21279_1) or (AAL20000_1 and AAL20124_1 and AAL20126_1 and AAL20618_1) or (AAL20000_1 and AAL20124_1 and AAL20618_1 and AAL21279_1) | -
C161SN: Fatty acid biosynthesis (n-C16:1) | Acetoacetyl-ACP + 19 H+ + 6 Malonyl-[acyl-carrier protein] + 13 Nicotinamide adenine dinucleotide phosphate - reduced → 6 Acyl carrier protein + 6 CO2 + 7 H2O + Cis-hexadec-9-enoyl-[acyl-carrier protein] (n-C16:1) + 13 Nicotinamide adenine dinucleotide phosphate | cytosol | - | AAL19191_1 and AAL20000_1 and AAL20124_1 and AAL20618_1 and AAL21279_1 | -
C181SN: Fatty acid biosynthesis (n-C18:1) | Acetoacetyl-ACP + 22 H+ + 7 Malonyl-[acyl-carrier protein] + 15 Nicotinamide adenine dinucleotide phosphate - reduced → 7 Acyl carrier protein + 7 CO2 + 8 H2O + 15 Nicotinamide adenine dinucleotide phosphate + Cis-octadec-11-enoyl-[acyl-carrier protein] (n-C18:1) | cytosol | - | AAL19191_1 and AAL20000_1 and AAL20124_1 and AAL20126_1 and AAL20618_1 and AAL21279_1 | -
KAS16: 3-hydroxy-myristoyl-ACP synthesis | Dodecanoyl-ACP (n-C12:0ACP) + 2 H+ + Malonyl-[acyl-carrier protein] + Nicotinamide adenine dinucleotide phosphate - reduced → (R)-3-Hydroxytetradecanoyl-[acyl-carrier protein] + Acyl carrier protein + CO2 + Nicotinamide adenine dinucleotide phosphate | cytosol | - | (AAL20124_1 and AAL20126_1) or (AAL20124_1 and AAL21279_1) | -
KAS15: Beta-ketoacyl-ACP synthase (2) | Acetyl-CoA + H+ + Malonyl-[acyl-carrier protein] → Acetoacetyl-ACP + CO2 + Coenzyme A | cytosol | 2.3.1.180 | AAL20122_1 | -
MACPD: Malonyl-ACP decarboxylase | H+ + Malonyl-[acyl-carrier protein] → Acetyl-ACP + CO2 | cytosol | 4.1.1.87 | AAL21279_1 | -
ACACT5r: Acetyl-CoA C-acyltransferase (decanoyl-CoA) (r) | 3-Oxododecanoyl-CoA + Coenzyme A → Acetyl-CoA + Decanoyl-CoA (n-C10:0CoA) | cytosol | 2.3.1.9 | AAL21290_2 or AAL22826_1 | -
HACD5: 3-hydroxyacyl-CoA dehydrogenase (3-oxododecanoyl-CoA) | 3-Oxododecanoyl-CoA + H+ + Nicotinamide adenine dinucleotide - reduced ⇌ (S)-3-Hydroxydodecanoyl-CoA + Nicotinamide adenine dinucleotide | cytosol | 1.1.1.35 | AAL21289_1 or AAL22827_1 | -
HACD5i: 3-hydroxyacyl-CoA dehydrogenase (3-oxododecanoyl-CoA) | (S)-3-Hydroxydodecanoyl-CoA + Nicotinamide adenine dinucleotide → 3-Oxododecanoyl-CoA + H+ + Nicotinamide adenine dinucleotide - reduced | cytosol | 1.1.1.35 | AAL20835_1 or AAL21289_1 or AAL22827_1 | -
HACD8: 3-hydroxyacyl-CoA dehydrogenase (3-oxooctadecanoyl-CoA), peroxisomal | 3-Oxooctadecanoyl-CoA + H+ + Nicotinamide adenine dinucleotide - reduced ⇌ (S)-3-Hydroxyoctadecanoyl-CoA + Nicotinamide adenine dinucleotide | cytosol | 1.1.1.35 | AAL21289_1 or AAL22827_1 | -
HACD8i: 3-hydroxyacyl-CoA dehydrogenase (3-oxooctadecanoyl-CoA) | (S)-3-Hydroxyoctadecanoyl-CoA + Nicotinamide adenine dinucleotide → 3-Oxooctadecanoyl-CoA + H+ + Nicotinamide adenine dinucleotide - reduced | cytosol | 1.1.1.35 | AAL20835_1 or AAL21289_1 or AAL22827_1 | -

Genes: AAL21290_2, AAL21895_1, AAL22826_1, AAL19196_1, AAL21267_1, AAL22248_1, AAL22249_1, AAL19037_1, AAL19266_1, AAL19793_1, AAL20281_1, AAL23197_1, AAL20122_1, AAL20125_1, AAL19191_1, AAL20124_1, AAL20126_1, AAL20618_1, AAL21279_1, AAL20000_1, AAL22904_1, AAL20835_1, AAL22827_1, AAL19186_1, AAL21289_1, AAL20123_1, AAL22047_1, AAL23059_1, AAL19374_1, AAL20628_1, AAL20857_1, AAL23171_1, AAL21546_1